Pathway: Biosynthesis of cofactors - Microbacterium fluminis CJ88
KEGG pathway mflm01240
Organism: Microbacterium fluminis CJ88
The steps and any description are KEGG's general ones. This genome's genes are matched to them by orthology.
Only part of this genome's gene assignments is listed here.
Class: Pathway map

[Reactions]
L-Glutamate => L-Glutamyl-tRNA(Glu). tRNA(Glu) + L-Glutamate + ATP <=> L-Glutamyl-tRNA(Glu) + Diphosphate + AMP (R05578, EC 6.1.1.17). Catalysed by glutamyl-tRNA synthetase: gltX (ACSJDX_10910).
GTP => 2,5-Diamino-6-(5-phospho-D-ribosylamino)pyrimidin-4(3H)-one. GTP + 4 H2O <=> Formate + 2,5-Diamino-6-(5-phospho-D-ribosylamino)pyrimidin-4(3H)-one + 2 Orthophosphate (R00425, EC 3.5.4.25). Catalysed by 3,4-dihydroxy 2-butanone 4-phosphate synthase / GTP cyclohydrolase II: ribA (ACSJDX_00320).
D-Ribulose 5-phosphate => L-3,4-Dihydroxybutan-2-one 4-phosphate. D-Ribulose 5-phosphate <=> L-3,4-Dihydroxybutan-2-one 4-phosphate + Formate (R07281, EC 4.1.99.12). Catalysed by 3,4-dihydroxy 2-butanone 4-phosphate synthase / GTP cyclohydrolase II: ribA.
Orotate + 5-Phospho-alpha-D-ribose 1-diphosphate => Orotidine 5'-phosphate. Orotidine 5'-phosphate + Diphosphate <=> Orotate + 5-Phospho-alpha-D-ribose 1-diphosphate (R01870, EC 2.4.2.10). Catalysed by orotate phosphoribosyltransferase: pyrE (ACSJDX_08000).
(2S)-Lactyl-2-diphospho-5'-guanosine + 7,8-Didemethyl-8-hydroxy-5-deazariboflavin => Coenzyme F420-0. 7,8-Didemethyl-8-hydroxy-5-deazariboflavin + (2S)-Lactyl-2-diphospho-5'-guanosine <=> Coenzyme F420-0 + GMP (R09398, EC 2.7.8.28). Catalysed by LPPG:FO 2-phospho-L-lactate transferase: cofD (ACSJDX_04915).
D-Ribose 5-phosphate + D-Glyceraldehyde 3-phosphate + L-Glutamine => Pyridoxal phosphate. D-Ribose 5-phosphate + D-Glyceraldehyde 3-phosphate + L-Glutamine <=> Pyridoxal phosphate + L-Glutamate + 3 H2O + Orthophosphate (R10089, EC 4.3.3.6). Catalysed by pyridoxal 5'-phosphate synthase pdxS subunit: pdxS (ACSJDX_12330).
Enzyme N6-(dihydrolipoyl)lysine <=> Enzyme N6-(lipoyl)lysine. Enzyme N6-(dihydrolipoyl)lysine + NAD+ <=> Enzyme N6-(lipoyl)lysine + NADH + H+ (R07618, EC 1.8.1.4). Catalysed by dihydrolipoyl dehydrogenase: lpdA (ACSJDX_13810).
